One subsystem of meh2_transposed_filled_constrained (YahyaFarooqi/AntiGEM), a genome-scale metabolic model of Bacillus subtilis subsp. subtilis str. 168: 15 reactions and 12 genes.
The model file names no subsystems; reactions are grouped by the subsystem or pathway that their identifiers have in BiGG, VMH, KEGG or MetaCyc, so a group may be only a fragment of its pathway.

reaction | equation | compartment | EC | gene rule | PMID
Methylmalonate semialdehyde dehydrogenase | 2-Methyl-3-oxopropanoate + CoA + NAD+ => CO2 + NADH + Propanoyl-CoA | cytosol | 1.2.1.27 | iolA | - Closed in the default model.
Acetolactate synthase | H+ + 2 Pyruvate => (S)-2-Acetolactate + CO2 | cytosol | 2.2.1.6 | (ilvB and ilvH) or alsS | -
Ketol-acid reductoisomerase (2,3-dihydroxy-3-methylbutanoate) | (S)-2-Acetolactate + H+ + NADPH => (R)-2,3-Dihydroxy-3-methylbutanoate + NADP+ | cytosol | 1.1.1.86, 1.1.1.383 | ilvC | -
Dihydroxy-acid dehydratase (2,3-dihydroxy-3-methylbutanoate) | (R)-2,3-Dihydroxy-3-methylbutanoate => 3-Methyl-2-oxobutanoate + H2O | cytosol | 4.2.1.9 | ilvD | -
2-isopropylmalate synthase | 3-Methyl-2-oxobutanoate + Acetyl-CoA + H2O => 3-Carboxy-3-hydroxy-4-methylpentanoate + CoA + H+ | cytosol | 2.3.3.13 | leuA | -
2-isopropylmalate hydratase | 3-Carboxy-3-hydroxy-4-methylpentanoate => 2-Isopropylmaleate + H2O | cytosol | 4.2.1.33 | leuC and leuD | -
3-isopropylmalate dehydratase | 2-Isopropylmaleate + H2O => 3-Carboxy-2-hydroxy-4-methylpentanoate | cytosol | 4.2.1.33 | leuC and leuD | -
3-isopropylmalate dehydrogenase | 3-Carboxy-2-hydroxy-4-methylpentanoate + NAD+ => 3-Carboxy-4-methyl-2-oxopentanoate + H+ + NADH | cytosol | 1.1.1.85 | leuB | -
2-Oxo-4-methyl-3-carboxypentanoate decarboxylation | 3-Carboxy-4-methyl-2-oxopentanoate + H+ => 4-Methyl-2-oxopentanoate + CO2 | cytosol | 1.1.1.85 | - | -
Leucine transaminase | 4-Methyl-2-oxopentanoate + L-Glutamate => 2-Oxoglutarate + L-Leucine | cytosol | 2.6.1.42, 2.6.1.6, 2.6.1.67 | ilvK or ilvE | -
Valine transaminase | 3-Methyl-2-oxobutanoate + L-Glutamate => 2-Oxoglutarate + L-Valine | cytosol | 2.6.1.42, 2.6.1.6 | ilvK or ilvE | -
2-aceto-2-hydroxybutanoate synthase | 2-Oxobutanoate + H+ + Pyruvate => (S)-2-Aceto-2-hydroxybutanoate + CO2 | cytosol | 2.2.1.6 | alsS or (ilvB and ilvH) | -
Ketol-acid reductoisomerase (2-Acetolactate) | (S)-2-Aceto-2-hydroxybutanoate + H+ + NADPH => (R)-2,3-Dihydroxy-3-methylpentanoate + NADP+ | cytosol | 1.1.1.86 | ilvC | -
Dihydroxy-acid dehydratase (2,3-dihydroxy-3-methylpentanoate) | (R)-2,3-Dihydroxy-3-methylpentanoate => (S)-3-Methyl-2-oxopentanoate + H2O | cytosol | 4.2.1.9 | ilvD | -
Isoleucine transaminase | (S)-3-Methyl-2-oxopentanoate + L-Glutamate => 2-Oxoglutarate + L-Isoleucine | cytosol | 2.6.1.42 | ilvE or ilvK | -

Subsystem: Valine, leucine, and isoleucine metabolism